EMBL GEMs Gottschalkia purinilyticum DSM 1384: Pyruvate metabolism
Organism: Gottschalkia purinilyticum DSM 1384
6 reactions and 5 genes.
The model file names no subsystems; reactions are grouped by the subsystem or pathway that their identifiers have in BiGG, VMH, KEGG or MetaCyc, so a group may be only a fragment of its pathway.

- Acetate + ATP ⇌ Acetyl phosphate + ADP in the cytosol. Acetate kinase (EC 2.7.2.15), encoded by WP_050354868.1.
- Acetyl-CoA + Phosphate ⇌ Acetyl phosphate + CoA in the cytosol. Phosphotransacetylase (EC 2.3.1.8), no gene assigned.
- D-Lactate + NAD+ ⇌ H+ + NADH + Pyruvate in the cytosol. D-lactate dehydrogenase (EC 1.1.1.28), no gene assigned.
- CoA + Pyruvate → Acetyl-CoA + Formate in the cytosol. Pyruvate formate lyase (EC 2.3.1.54), encoded by WP_050354217.1 or (WP_050354030.1 and WP_050354217.1).
- Acetate + Succinyl-CoA ⇌ Acetyl-CoA + Succinate in the cytosol. Succinyl-CoA:acetate CoA transferase (EC 2.8.3.18), no gene assigned.
- ATP [cytosol] + H2O [cytosol] + Sodium [cytosol] → ADP [cytosol] + H+ [cytosol] + Phosphate [cytosol] + Sodium [extracellular space]. Sodium transport out via ABC system (EC 3.6.3.15, 3.6.3.7), encoded by WP_050355393.1 and WP_050355394.1.

Genes: WP_050354868.1, WP_050355393.1, WP_050355394.1, WP_050354217.1, WP_050354030.1